SRR9220376.asm1 (Gibbons-Lab/2021_microbiome_course_data): Lysine metabolism
Organism: an organism or community that the file does not name
4 reactions and 3 genes.
The model file names no subsystems; reactions are grouped by the subsystem or pathway that their identifiers have in BiGG, VMH, KEGG or MetaCyc, so a group may be only a fragment of its pathway.

1. L-aminoadipate-semialdehyde dehydrogenase (NADH) (AASAD3), EC 1.2.1.31
   L 2 Aminoadipate 6 semialdehyde + H2O + NAD+ -> L 2 Aminoadipate + 2 H+ + NADH  (cytosol)

2. 2 aminoadipate transaminase (AATA), EC 2.6.1.39
   2 Oxoadipate + L-Glutamate <-> L 2 Aminoadipate + 2-Oxoglutarate  (cytosol)
   Genes: k141_10_129 or k141_14_12

3. Glutaryl-CoA synthetase (GLCOAS), EC 6.2.1.6
   ATP + CoA + Glutarate -> ADP + Glutaryl-CoA mitochondria + Phosphate  (cytosol)
   Genes: k141_10_100

4. Glutaryl CoAdihydrolipoamide S succinyltransferase (GLCOASYNT), EC 2.3.1.61
   S-Glutaryldihydrolipoamide + CoA <-> Dihydrolipoamide + Glutaryl-CoA mitochondria  (cytosol)